A KEGG organism pathway
Organism: Thermococcus sp. 4557 (Prokaryotes > Archaea > Methanobacteriota > Thermococcus)
Genes are placed on KEGG's reference pathway by orthology. The organism may not use every step.

Reaction sequence 1 (genes listed for only part of it)
Step 1: Glycine + NAD+ => ADP-5-ethyl-4-methylthiazole-2-carboxylate. NAD+ + Glycine + Hydrogen sulfide <=> Nicotinamide + ADP-5-ethyl-4-methylthiazole-2-carboxylate + 3 H2O (R12026, EC 2.4.2.59). Catalysed by sulfide-dependent adenosine diphosphate thiazole synthase: GQS_02015.
Step 2: ADP-5-ethyl-4-methylthiazole-2-carboxylate => 2-(2-Carboxy-4-methylthiazol-5-yl)ethyl phosphate. Reaction R10711. No gene is listed for this step.
Step 3: New starting compound: Aminoimidazole ribotide => 4-Amino-2-methyl-5-(phosphooxymethyl)pyrimidine. Aminoimidazole ribotide + S-Adenosyl-L-methionine <=> 4-Amino-2-methyl-5-(phosphooxymethyl)pyrimidine + 5'-Deoxyadenosine + L-Methionine + Formate + CO (R03472, EC 4.1.99.17). Catalysed by phosphomethylpyrimidine synthase: GQS_02010.
Step 4: 4-Amino-2-methyl-5-(phosphooxymethyl)pyrimidine => 4-Amino-5-hydroxymethyl-2-methylpyrimidine diphosphate. ATP + 4-Amino-2-methyl-5-(phosphooxymethyl)pyrimidine <=> ADP + 4-Amino-5-hydroxymethyl-2-methylpyrimidine diphosphate (R04509, EC 2.7.4.7). Catalysed by hydroxymethylpyrimidine kinase / phosphomethylpyrimidine kinase / thiamine-phosphate diphosphorylase: GQS_02020.
Step 5: 4-Amino-5-hydroxymethyl-2-methylpyrimidine diphosphate + 2-(2-Carboxy-4-methylthiazol-5-yl)ethyl phosphate => Thiamin monophosphate. 4-Amino-5-hydroxymethyl-2-methylpyrimidine diphosphate + 2-(2-Carboxy-4-methylthiazol-5-yl)ethyl phosphate <=> Thiamin monophosphate + Diphosphate + CO2 (R10712, EC 2.5.1.3). Catalysed by hydroxymethylpyrimidine kinase / phosphomethylpyrimidine kinase / thiamine-phosphate diphosphorylase: GQS_02020.
Step 6: Thiamin monophosphate => Thiamin diphosphate. ATP + Thiamin monophosphate <=> ADP + Thiamin diphosphate (R00617, EC 2.7.4.16). Catalysed by thiamine-monophosphate kinase: GQS_03115.

Reaction sequence 2 (genes listed for only part of it)
Step 1: 5-(2-Hydroxyethyl)-4-methylthiazole => 4-Methyl-5-(2-phosphooxyethyl)thiazole. Reaction R04448. No gene is listed for this step.
Step 2: New starting compound: 4-Amino-5-hydroxymethyl-2-methylpyrimidine => 4-Amino-2-methyl-5-(phosphooxymethyl)pyrimidine. ATP + 4-Amino-5-hydroxymethyl-2-methylpyrimidine <=> ADP + 4-Amino-2-methyl-5-(phosphooxymethyl)pyrimidine (R03471, EC 2.7.1.49). Catalysed by hydroxymethylpyrimidine kinase / phosphomethylpyrimidine kinase / thiamine-phosphate diphosphorylase: GQS_02020.
Step 3: 4-Amino-2-methyl-5-(phosphooxymethyl)pyrimidine => 4-Amino-5-hydroxymethyl-2-methylpyrimidine diphosphate. Reaction R04509 (GQS_02020), as in step 4 of reaction sequence 1.
Step 4: 4-Amino-5-hydroxymethyl-2-methylpyrimidine diphosphate + 4-Methyl-5-(2-phosphooxyethyl)thiazole => Thiamin monophosphate. 4-Amino-5-hydroxymethyl-2-methylpyrimidine diphosphate + 4-Methyl-5-(2-phosphooxyethyl)thiazole <=> Diphosphate + Thiamin monophosphate (R03223, EC 2.5.1.3). Catalysed by hydroxymethylpyrimidine kinase / phosphomethylpyrimidine kinase / thiamine-phosphate diphosphorylase: GQS_02020.

Further reactions
* Adenylyl-[sulfur-carrier protein] => Thiocarboxy-[sulfur-carrier protein]. [Enzyme]-S-sulfanylcysteine + Adenylyl-[sulfur-carrier protein] + Reduced acceptor <=> AMP + Thiocarboxy-[sulfur-carrier protein] + [Enzyme]-cysteine + Acceptor (R07461, EC 2.8.1.4). Catalysed by tRNA uracil 4-sulfurtransferase: GQS_10420, GQS_10430.
* Thiamin diphosphate => Thiamin monophosphate. Thiamin diphosphate + H2O <=> Thiamin monophosphate + Orthophosphate (R00615, EC 3.6.1.15). Catalysed by nucleoside-triphosphatase: GQS_00350.
* Thiamin diphosphate => Thiamin triphosphate. Thiamin diphosphate + ADP <=> Thiamin triphosphate + AMP (R11319, EC 2.7.4.3). Catalysed by adenylate kinase: adk (GQS_00980), GQS_04395, GQS_04760.

This pathway is Thiamine metabolism - Thermococcus sp. 4557.
KEGG pathway the00730
Class: Metabolism > Metabolism of cofactors and vitamins

Modules complete in this genome
* Thiamine biosynthesis, archaea, AIR (+ NAD+) => TMP/TPP (M00896)
